SRR9275315.asm1 (Gibbons-Lab/2021_microbiome_course_data): Lysine metabolism
Organism: an organism or community that the file does not name
9 reactions and 5 genes.
The model file names no subsystems; reactions are grouped by the subsystem or pathway that their identifiers have in BiGG, VMH, KEGG or MetaCyc, so a group may be only a fragment of its pathway.

- L 2 Aminoadipate 6 semialdehyde + H2O + NAD+ → L 2 Aminoadipate + 2 H+ + NADH in the cytosol. L-aminoadipate-semialdehyde dehydrogenase (NADH) (EC 1.2.1.31), no gene assigned.
- 2 Oxoadipate + L-Glutamate ⇌ L 2 Aminoadipate + 2-Oxoglutarate in the cytosol. 2 aminoadipate transaminase (EC 2.6.1.39), encoded by k141_191_40.
- 5-Aminopentanoate + 2-Oxoglutarate ⇌ L-Glutamate + 5-Oxopentanoate in the cytosol. 5-aminopentanoate:2-oxoglutarate aminotransferase (EC 2.6.1.48), encoded by k141_283_56.
- H2O + NAD+ + 5-Oxopentanoate ⇌ Glutarate + 2 H+ + NADH in the cytosol. Glutarate-semialdehyde:NAD+ oxidoreductase (EC 1.2.1.20), no gene assigned.
- ATP + CoA + Glutarate → ADP + Glutaryl-CoA mitochondria + Phosphate in the cytosol. Glutaryl-CoA synthetase (EC 6.2.1.6), encoded by k141_290_23.
- S-Glutaryldihydrolipoamide + CoA ⇌ Dihydrolipoamide + Glutaryl-CoA mitochondria in the cytosol. Glutaryl CoAdihydrolipoamide S succinyltransferase (EC 2.3.1.61), encoded by k141_404_12.
- L-Lysine + O2 → 5-Aminopentanamide + CO2 + H2O + H+ in the cytosol. Lysine oxygenase (EC 1.13.12.2), no gene assigned.
- 5-Aminopentanamide + H2O + H+ → 5-Aminopentanoate + Ammonium in the cytosol. 5 aminopentanamide amidohydrolase, encoded by k141_89_2.
- 2 Oxoadipate + H+ + Lipoamide → S-Glutaryldihydrolipoamide + CO2 in the cytosol. 2 Oxoadipatelipoamde 2 oxidoreductase decarboxylating and acceptor succinylating (EC 1.2.4.2), encoded by k141_404_12.

Genes: k141_191_40, k141_89_2, k141_283_56, k141_290_23, k141_404_12